One subsystem of AGORA2 Helicobacter pylori XZ274, a genome-scale metabolic model of Helicobacter pylori XZ274, version 2.01: 23 reactions and 32 genes.
Reactions are grouped by the subsystem they have in other AGORA2 strains.

1. 1-Pyrroline-4-hydroxy-2-carboxylate aminohydrolase (decyclizing), EC 3.5.4.22
   1-Pyrroline-4-hydroxy-2-carboxylate + H2O + H+ ⇌ 2,5-Dioxopentanoate + Ammonium  (cytoplasm)
   Genes: MWE_RS07465
   MetaNetX MNXR93752

2. 5-deoxyadenosine nuclosidase
   5-Deoxyadenosine + H2O → 5-deoxyribose + Adenine  (cytoplasm)

3. N-acetylornithine carbamoyltransferase, EC 2.1.3.9
   N(2)-acetyl-L-ornithine + Carbamoyl phosphate → N-Acetyl-L-citrulline + phosphate  (cytoplasm)
   Genes: WP_001177253.1 or MWE_RS01910
   MetaNetX MNXR8742

4. Adenosylmethionine Decarboxylase, EC 4.1.1.50
   S-Adenosyl-L-methionine + H+ → S-Adenosylmethioninamine + CO2  (cytoplasm)
   Rhea 15984; KEGG R00178; MetaNetX MNXR95455

5. amidase, EC 3.5.1.4
   4-Guanidinobutanamide + H2O → 4-Guanidinobutanoate + Ammonium  (cytoplasm)
   Genes: MWE_RS01625
   MetaNetX MNXR81677

6. L-Arginine:glycine amidinotransferase
   4-Aminobutanoate + L-arginine ⇌ 4-Guanidinobutanoate + Ornithine  (cytoplasm)
   Genes: WP_001155154.1 or MWE_RS07415

7. ornithine transaminase, EC 2.6.1.13
   2-Oxoglutarate + Ornithine → L-Glutamate 5-semialdehyde + L-glutamate  (cytoplasm)
   MetaNetX MNXR32050

8. amidase, EC 3.5.1.4
   H2O + 2-Phenylacetamide → Ammonium + phenylacetate  (cytoplasm)
   Genes: MWE_RS01625
   MetaNetX MNXR81678

9. amidase, EC 3.5.1.4
   Acetamide + H2O → Acetate + Ammonium  (cytoplasm)
   Genes: MWE_RS01625
   MetaNetX MNXR81680

10. amidase, EC 3.5.1.4
   Acrylamide + H2O → acrylate + Ammonium  (cytoplasm)
   Genes: MWE_RS01625
   MetaNetX MNXR81681

11. arginine decarboxylase, EC 4.1.1.19
   L-arginine + H+ → agmatinium(2+) + CO2  (cytoplasm)
   Genes: WP_001158563.1 or MWE_RS05240
   MetaNetX MNXR778

12. Agmantine deiminase, EC 3.5.3.12
   agmatinium(2+) + H2O → N-Carbamoylputrescine + Ammonium  (cytoplasm)
   Genes: MWE_RS06835 or WP_000827268.1 or MWE_RS00340
   MetaNetX MNXR81576

13. Creatinine iminohydrolase
   creatinine + H2O + H+ ⇌ N-Methylhydantoin + Ammonium  (cytoplasm)
   Genes: MWE_RS02830 or MWE_RS02820 or WP_000825065.1

14. L-Erythro-4-Hydroxyglutamate:2-Oxoglutarate Aminotransferase, EC 2.6.1.1
   2-Oxoglutarate + erythro-4-hydroxy-L-glutamate(1-) → 4-hydroxy-2-oxoglutarate(2-) + L-glutamate  (cytoplasm)
   Genes: WP_000967327.1 or MWE_RS03630
   MetaNetX MNXR33771

15. 2-dehydro-3-deoxy-phosphogluconate aldolase, EC 4.1.2.14
   4-hydroxy-2-oxoglutarate(2-) ⇌ glyoxylate + Pyruvate  (cytoplasm)
   Genes: (MWE_RS05595 and MWE_RS05595) or MWE_RS05595
   MetaNetX MNXR1487

16. gamma-glutamyl-gamma aminobutyric acid dehydrogenase, EC 1.2.1.-
   gamma-glutamyl-gamma-butyraldehyde + H2O + NADP+ ⇌ gamma-glutamyl-gamma aminobutyric acid + 2 H+ + NADPH  (cytoplasm)
   Genes: MWE_RS06060 or WP_000860872.1
   MetaNetX MNXR2598

17. Gamma-glutamyl-gamma aminobutyric acid dehydrogenase, NAD, EC 1.2.1.-
   gamma-glutamyl-gamma-butyraldehyde + H2O + NAD+ ⇌ gamma-glutamyl-gamma aminobutyric acid + 2 H+ + NADH  (cytoplasm)
   Genes: MWE_RS06060 or WP_000860872.1
   MetaNetX MNXR85589

18. methylthioadenosine nucleosidase, EC 3.2.2.16
   5-Methylthioadenosine + H2O → 5-Methylthio-D-ribose + Adenine  (cytoplasm)
   MetaNetX MNXR3638

19. L-ProlineNADP+ 5-oxidoreductase, EC 1.5.1.2
   NADP+ + L-proline ⇌ 1-Pyrroline-5-carboxylate + 2 H+ + NADPH  (cytoplasm)
   Genes: WP_014727180.1 or MWE_RS05890
   MetaNetX MNXR7299

20. L-ProlineNAD+ 5-Oxidoreductase, EC 1.5.1.2, 1.5.99.8
   NAD+ + L-proline → 1-Pyrroline-5-carboxylate + 2 H+ + NADH  (cytoplasm)
   Genes: MWE_RS05890 or WP_014727180.1
   Rhea 14108; KEGG R01248; MetaNetX MNXR102303

21. Proline Dehydrogenase, EC 1.5.-.-, 1.5.99.8
   FAD + L-proline → 1-Pyrroline-5-carboxylate + FADH2 + H+  (cytoplasm)
   Genes: MWE_RS00370
   KEGG R10507; MetaNetX MNXR103187

22. Proline dehydrogenase (trans-4-Hydroxy-L-proline), EC 1.5.99.8
   trans-4-hydroxy-L-proline + FAD ⇌ L-1-Pyrroline-3-hydroxy-5-carboxylate + FADH2 + H+  (cytoplasm)
   Genes: MWE_RS00370
   MetaNetX MNXR85051

23. urease, EC 3.5.1.5
   H2O + 2 H+ + Urea → CO2 + 2 Ammonium  (cytoplasm)
   Genes: (MWE_RS00455 and MWE_RS00455 and MWE_RS00450) or ((MWE_RS00430 or ureG [WP_000238747.1]) and (MWE_RS00435 or WP_000843198.1) and MWE_RS00425 and (MWE_RS00440 or WP_000583040.1)) or MWE_RS03230
   MetaNetX MNXR84402

Subsystem: Arginine and proline metabolism